Cardiolipin Biosynthesis CL(8:0/i-14:0/21:0/23:0) (SMP0497207)

Organism: Mus musculus
Category: Metabolite Pathway / Metabolic

Description
Cardiolipin (CL) is an important component of the inner mitochondrial membrane where it constitutes about 20% of the total lipid composition. It is essential for the optimal function of numerous enzymes that are involved in mitochondrial energy metabolism (Wikipedia). Cardiolipin biosynthesis occurs mainly in the mitochondria, but there also exists an alternative synthesis route for CDP-diacylglycerol that takes place in the endoplasmic reticulum. This second route may supplement this pathway. All membrane-localized enzymes are coloured dark green in the image. First, dihydroxyacetone phosphate (or glycerone phosphate) from glycolysis is used by the cytosolic enzyme glycerol-3-phosphate dehydrogenase [NAD(+)] to synthesize sn-glycerol 3-phosphate. Second, the mitochondrial outer membrane enzyme glycerol-3-phosphate acyltransferase esterifies an acyl-group to the sn-1 position of sn-glycerol 3-phosphate to form 1-acyl-sn-glycerol 3-phosphate (lysophosphatidic acid or LPA). Third, the enzyme 1-acyl-sn-glycerol-3-phosphate acyltransferase converts LPA into phosphatidic acid (PA or 1,2-diacyl-sn-glycerol 3-phosphate) by esterifying an acyl-group to the sn-2 position of the glycerol backbone. PA is then transferred to the inner mitochondrial membrane to continue cardiolipin synthesis. Fourth, magnesium-dependent phosphatidate cytidylyltransferase catalyzes the conversion of PA into CDP-diacylglycerol. Fifth, CDP-diacylglycerol--glycerol-3-phosphate 3-phosphatidyltransferase synthesizes phosphatidylglycerophosphate (PGP). Sixth, phosphatidylglycerophosphatase and protein-tyrosine phosphatase dephosphorylates PGP to form phosphatidylglycerol (PG). Last, cardiolipin synthase catalyzes the synthesis of cardiolipin by transferring a phosphatidyl group from a second CDP-diacylglycerol to PG. It requires a divalent metal cation cofactor.

Reactions among these elements
1. Dihydroxyacetone phosphate + NADH => Glycerol 3-phosphate + NAD; enzyme: Glycerol-3-phosphate dehydrogenase [NAD(+)], cytoplasmic (Gpd1)
2. Octanoyl-CoA + Glycerol 3-phosphate => Coenzyme A + LysoPA(8:0/0:0); enzyme: Glycerol-3-phosphate acyltransferase (Gpam)
3. LysoPA(8:0/0:0) + Isotetradecanoyl-CoA => Coenzyme A + PA(8:0/i-14:0); enzyme: 1-Acyl-sn-glycerol-3-phosphate acyltransferase epsilon

Proteins
Glycerol-3-phosphate dehydrogenase [NAD(+)], cytoplasmic (Gpd1, P13707); Glycerol-3-phosphate dehydrogenase [NAD(+)], cytoplasmic (Gpd1, Q5DTS5); 1-Acyl-sn-glycerol-3-phosphate acyltransferase epsilon (Agpat5, Q9D1E8); 1-acyl-sn-glycerol-3-phosphate acyltransferase epsilon (Agpat5, Q8CGN6); Phosphatidate cytidylyltransferase 2 (Cds2, Q99L43); Phosphatidate cytidylyltransferase 2 (Cds2, Q6NSU1); CDP-diacylglycerol--glycerol-3-phosphate 3-phosphatidyltransferase, mitochondrial (Pgs1, Q8BHF7); CDP-diacylglycerol--glycerol-3-phosphate 3-phosphatidyltransferase, mitochondrial (Pgs1, Q8R4R7); Phosphatidylglycerophosphatase and protein-tyrosine phosphatase 1 (Ptpmt1, Q66GT5); Phosphatidylglycerophosphatase and protein-tyrosine phosphatase 1 (Ptpmt1, Q9D622); Glycerol-3-phosphate acyltransferase; Cardiolipin synthase

Genes in the diagram
Gpam, Crls1

Metabolites
Coenzyme A; Cytidine monophosphate; Cytidine triphosphate; Dihydroxyacetone phosphate; Glycerol 3-phosphate; Hydrogen Ion; Isotetradecanoyl-CoA; LysoPA(8:0/0:0); NAD; NADH; Octanoyl-CoA; PA(8:0/i-14:0); PG(16:0/16:0); Phosphate; Pyrophosphate; Water

References
PMID 3027100, PMID 3755721, PMID 3015943, PMID 1721057, PMID 16682971, PMID 16141072